Vitamin B6 metabolism in Neisseria meningitidis serogroup B (strain NZ-05/33)
Subsystem of Path2Models BMID000000142612, a genome-scale metabolic model of Neisseria meningitidis serogroup B (strain NZ-05/33). It holds 9 reactions and 5 genes.
The model assigns no subsystems; reactions are grouped by the KEGG pathway of their KEGG reaction, so a group may be only a fragment of its pathway. Arrows are two-way because the pipeline did not curate directions.

1. Pyridoxamine:oxygen oxidoreductase (deaminating) (MNXR14875_i), EC 1.4.3.5
   H2O + dioxygen + pyridoxaminium(1+) <=> NH4(+) + hydrogen peroxide + pyridoxal  (intracellular)
   Genes: NMBNZ0533_1347

2. Pyridoxamine-5'-phosphate:oxygen oxidoreductase (deaminating) (MNXR4532_i), EC 1.4.3.5
   H2O + pyridoxamine 5'-phosphate(1-) + dioxygen <=> NH4(+) + pyridoxal 5'-phosphate + hydrogen peroxide  (intracellular)
   Genes: NMBNZ0533_1347

3. Pyridoxine 5-phosphate:oxygen oxidoreductase (MNXR4138_i), EC 1.4.3.5
   dioxygen + pyridoxine 5'-phosphate(2-) <=> pyridoxal 5'-phosphate + hydrogen peroxide  (intracellular)
   Genes: NMBNZ0533_1347

4. Pyridoxine:oxygen oxidoreductase (deaminating) (MNXR4540_i), EC 1.1.3.12, 1.4.3.5
   dioxygen + pyridoxine <=> hydrogen peroxide + pyridoxal  (intracellular)
   Genes: NMBNZ0533_1347

5. Pyridoxine:NADP+ 4-oxidoreductase (MNXR6914_i), EC 1.1.1.65
   H(+) + pyridoxal + NADPH <=> pyridoxine + NADP(+)  (intracellular)
   Genes: NMBNZ0533_1347

6. NAD-dependent threonine 4-phosphate dehydrogenase (MNXR56517_i), EC 1.1.1.262
   2 H(+) + NADH(2-) + (2S)-2-amino-3-oxo-4-(phosphonatooxy)butanoate <=> 4-(phosphonooxy)-L-threonine + NAD(+)  (intracellular)
   Genes: NMBNZ0533_0200

7. O-Phospho-4-hydroxy-L-threonine phospho-lyase (adding water) (MNXR239_i), EC 4.2.3.1
   H2O + 4-(phosphonooxy)-L-threonine <=> 4-hydroxy-L-threonine + phosphate  (intracellular)
   Genes: NMBNZ0533_1230

8. O-Phospho-4-hydroxy-L-threonine:2-oxoglutarate aminotransferase (MNXR32039_i), EC 2.6.1.52
   2-oxoglutarate + 4-(phosphonooxy)-L-threonine <=> (R)-3-hydroxy-2-oxo-4-(phosphonatoooxy)butanoate + L-glutamate  (intracellular)
   Genes: NMBNZ0533_1613

9. pyridoxine 5'-phosphate synthase (MNXR8716_i), EC 2.6.99.2
   H(+) + 2 H2O + pyridoxine 5'-phosphate(2-) + phosphate <=> 3-ammonio-2-oxopropyl phosphate(1-) + 1-deoxy-D-xylulose 5-phosphate(2-)  (intracellular)
   Genes: NMBNZ0533_1802